One subsystem of 626929.0 (lanl/friendlyNets), a genome-scale metabolic model of Bacteroides clarus: 16 reactions and 15 genes.
The model file names no subsystems; reactions are grouped by the subsystem or pathway that their identifiers have in BiGG, VMH, KEGG or MetaCyc, so a group may be only a fragment of its pathway.

reaction | equation | compartment | EC | gene rule | PMID
NAD+ phosphohydrolase | H2O + NAD => AMP + 2 H+ + Nicotinamide ribonucleotide | cytosol | 3.6.1.22, 3.6.1.9 | WP_118046928.1 | -
Nicotinamide ribonucleotide phosphohydrolase | Nicotinamide ribonucleotide + H2O => N-Ribosylnicotinamide + Phosphate | cytosol | 3.1.3.5 | WP_118047818.1 or WP_039950261.1 or WP_118047819.1 or WP_118046466.1 | -
N-Ribosylnicotinamide:orthophosphate ribosyltransferase | Phosphate + N-Ribosylnicotinamide <=> Nicotinamide + H+ + Ribose 1-phosphate | cytosol | 2.4.2.1 | WP_087426285.1 or WP_118047904.1 | -
Nicotinate D-ribonucleoside:orthophosphate ribosyltransferase | Phosphate + Nicotinate D-ribonucleoside <=> H+ + Niacin + Ribose 1-phosphate | cytosol | 2.4.2.1 | WP_087426285.1 or WP_118047904.1 | -
nicotinic acid mononucleotide pyrophosphorylase | Niacin + H2O + ATP + PRPP => ADP + Phosphate + PPi + H+ + Nicotinate ribonucleotide | cytosol | 2.4.2.11, 6.3.4.21 | pncB | -
Nicotinate D-ribonucleotide phosphohydrolase | Nicotinate ribonucleotide + H2O => Nicotinate D-ribonucleoside + Phosphate | cytosol | 3.1.3.5 | WP_118047818.1 or WP_039950261.1 or WP_118047819.1 or WP_118046466.1 | -
nicotinate D-ribonucleoside ribohydrolase | H2O + Nicotinate D-ribonucleoside => H+ + D-Ribose + Niacin | cytosol | - | - | -
Nicotinate D-ribonucleotide:diphosphate phosphoribosyltransferase | PPi + Nicotinate ribonucleotide <=> PRPP + Niacin | cytosol | 2.4.2.11 | pncB | -
Nicotinate-nucleotide:pyrophosphate phosphoribosyltransferase (carboxylating) | H+ + PRPP + Quinolinate => CO2 + PPi + Nicotinate ribonucleotide | cytosol | 2.4.2.19 | nadC | -
Nicotinamide-D-ribonucleotide amidohydrolase | H2O + Nicotinamide ribonucleotide <=> NH3 + Nicotinate ribonucleotide | cytosol | 3.5.1.42 | WP_009120878.1 | -
ATP:nicotinamide-nucleotide adenylyltransferase | ATP + Nicotinate ribonucleotide <=> Deamido-NAD + PPi | cytosol | 2.7.7.1, 2.7.7.18 | nadD | -
deamido-NAD+:ammonia ligase (AMP-forming) | ATP + NH3 + Deamido-NAD => NAD + PPi + AMP + 2 H+ | cytosol | 6.3.1.5, 6.3.5.1 | WP_118046051.1 | -
ATP:nicotinamide-nucleotide adenylyltransferase | ATP + Nicotinamide ribonucleotide => NAD + PPi | cytosol | 2.7.7.1, 2.7.7.18 | nadD | -
ATP:NAD+ 2'-phosphotransferase | ATP + NAD => NADP + ADP + H+ | cytosol | 2.7.1.23 | I2F54_RS03055 | -
L-aspartate:oxygen oxidoreductase | O2 + L-Aspartate => H2O2 + H+ + Iminoaspartate | cytosol | 1.4.3.16 | WP_087425322.1 | -
glycerone phosphate:iminosuccinate alkyltransferase (cyclizing) | Iminoaspartate + Glycerone-phosphate => Quinolinate + 2 H2O + Phosphate | cytosol | 2.5.1.72 | WP_009121978.1 | -

Genes: WP_009121978.1, WP_118047818.1, WP_039950261.1, WP_118047819.1, WP_118046466.1, WP_009120878.1, nadC, nadD, WP_087426285.1, WP_118047904.1, pncB, WP_118046928.1, I2F54_RS03055, WP_087425322.1, WP_118046051.1

Subsystem: Nicotinate and nicotinamide metabolism